RNA polymerase - Leptolyngbya sp. 7M
KEGG pathway lept03020
Organism: Leptolyngbya sp. 7M (Prokaryotes > Bacteria > Cyanobacteriota > Leptolyngbya)
Genes are placed on KEGG's reference pathway by orthology. The organism may not use every step.
Only part of this genome's gene assignments is listed here.
Class: Genetic Information Processing > Transcription

Genes:
rpoB (JVX88_08280): DNA-directed RNA polymerase subunit beta [K03043; EC 2.7.7.6]
rpoC (JVX88_06250): DNA-directed RNA polymerase subunit beta' [K03046; EC 2.7.7.6]
rpoZ (JVX88_11825): DNA-directed RNA polymerase subunit omega [K03060; EC 2.7.7.6]
